Pentose and glucuronate interconversions in Staphylococcus equorum
Subsystem of KBase model GCF_001432245.1, a genome-scale metabolic model of Staphylococcus equorum. It holds 13 reactions and 20 genes.
The model file names no subsystems; reactions are grouped by the subsystem or pathway that their identifiers have in BiGG, VMH, KEGG or MetaCyc, so a group may be only a fragment of its pathway.

reaction | equation | compartment | EC | gene rule | PMID
Xylitol:NAD+ 2-oxidoreductase (D-xylulose-forming) | NAD + Xylitol <-> NADH + H+ + D-Lyxulose | cytosol | 1.1.1.9 | SE1039_RS11145 | -
ATP:D-xylulose 5-phosphotransferase | ATP + D-Lyxulose <-> ADP + H+ + D-Xylulose5-phosphate | cytosol | 2.7.1.17 | SE1039_RS12350 and SE1039_RS12305 | -
L-ribulose-5-phosphate 4-epimerase | L-ribulose-5-phosphate <-> D-Xylulose5-phosphate | cytosol | 5.1.3.4 | SE1039_RS12465 | -
D-xylose aldose-ketose-isomerase | Xylose <-> D-Lyxulose | cytosol | 5.3.1.5 | SE1039_RS12345 | -
ATP:D-ribulose 5-phosphotransferase | ATP + D-Ribulose <-> ADP + H+ + D-Ribulose5-phosphate | cytosol | 2.7.1.16, 2.7.1.47 | SE1039_RS12470 and SE1039_RS00110 and SE1039_RS01770 | -
UTP:alpha-D-glucose-1-phosphate uridylyltransferase | UTP + Glucose-1-phosphate <-> PPi + UDP-glucose | cytosol | 2.7.7.9 | SE1039_RS13285 and SE1039_RS13250 and SE1039_RS02655 | -
D-Galacturonate aldose-ketose-isomerase | D-Galacturonate <-> D-Tagaturonate | cytosol | 5.3.1.12 | SE1039_RS01750 | -
D-Mannonate:NAD+ 5-oxidoreductase | NAD + D-Mannonate <-> NADH + H+ + D-Fructuronate | cytosol | 1.1.1.57 | SE1039_RS01760 | -
D-glucuronate aldose-ketose-isomerase | Glucuronate <-> D-Fructuronate | cytosol | 5.3.1.12 | SE1039_RS01750 | -
L-Arabitol:NADP+ 1-oxidoreductase | NADP + L-Lyxitol <-> NADPH + H+ + L-Arabinose | cytosol | 1.1.1.21 | SE1039_RS06125 and SE1039_RS02690 and SE1039_RS07370 and SE1039_RS07985 and SE1039_RS00075 | -
L-Arabinose aldose-ketose-isomerase | L-Arabinose <-> L-Ribulose | cytosol | 5.3.1.4 | SE1039_RS12460 | -
ATP:L-ribulose 5-phosphotransferase | ATP + L-Ribulose <-> ADP + H+ + L-ribulose-5-phosphate | cytosol | 2.7.1.16 | SE1039_RS12470 and SE1039_RS00110 and SE1039_RS01770 | -
D-mannonate hydro-lyase | D-Mannonate -> H2O + 2-keto-3-deoxygluconate | cytosol | 4.2.1.8 | SE1039_RS01755 | -

Genes: SE1039_RS11145, SE1039_RS12350, SE1039_RS12305, SE1039_RS12465, SE1039_RS12470, SE1039_RS00110, SE1039_RS01770, SE1039_RS12460, SE1039_RS12345, SE1039_RS13285, SE1039_RS13250, SE1039_RS02655, SE1039_RS01750, SE1039_RS01760, SE1039_RS06125, SE1039_RS02690, SE1039_RS07370, SE1039_RS07985, SE1039_RS00075, SE1039_RS01755